One subsystem of carveme_model (segrelab/GEM-atcc27126), a genome-scale metabolic model of an organism or community that the file does not name: 14 reactions.
The model file names no subsystems; reactions are grouped by the subsystem or pathway that their identifiers have in BiGG, VMH, KEGG or MetaCyc, so a group may be only a fragment of its pathway.

- (R)-2,3-Dihydroxy-3-methylbutanoate -> 3-Methyl-2-oxobutanoate + H2O in the cytosol. Dihydroxy-acid dehydratase (2,3-dihydroxy-3-methylbutanoate) (EC 4.2.1.9), no gene assigned.
- 3-Methyl-2-oxobutanoate + Acetyl-CoA + H2O -> 3-Carboxy-3-hydroxy-4-methylpentanoate + CoA + H+ in the cytosol. 2-isopropylmalate synthase (EC 2.3.3.13), no gene assigned.
- 2-Isopropylmaleate + H2O <-> 3-Carboxy-3-hydroxy-4-methylpentanoate in the cytosol. 2-isopropylmalate hydratase (EC 4.2.1.33), no gene assigned.
- 3-Methyl-2-oxobutanoate + L-Alanine <-> Pyruvate + L-Valine in the cytosol. Valine-pyruvate aminotransferase (EC 2.6.1.66), no gene assigned.
- 2-Oxobutanoate + H+ + Pyruvate -> (S)-2-Aceto-2-hydroxybutanoate + CO2 in the cytosol. 2-aceto-2-hydroxybutanoate synthase (EC 2.2.1.6), no gene assigned.
- (S)-2-Aceto-2-hydroxybutanoate + H+ + NADPH <-> (R)-2,3-Dihydroxy-3-methylpentanoate + NADP+ in the cytosol. Ketol-acid reductoisomerase (2-Acetolactate) (EC 1.1.1.86), no gene assigned.
- (R)-2,3-Dihydroxy-3-methylpentanoate -> (S)-3-Methyl-2-oxopentanoate + H2O in the cytosol. Dihydroxy-acid dehydratase (2,3-dihydroxy-3-methylpentanoate) (EC 4.2.1.9), no gene assigned.
- 2-Oxoglutarate + L-Isoleucine <-> (S)-3-Methyl-2-oxopentanoate + L-Glutamate in the cytosol. Isoleucine transaminase (EC 2.6.1.42), no gene assigned.
- 2-Oxoglutarate + L-Leucine <-> 4-Methyl-2-oxopentanoate + L-Glutamate in the cytosol. Leucine transaminase (EC 2.6.1.42, 2.6.1.6, 2.6.1.67), no gene assigned.
- H+ + 2 Pyruvate -> (S)-2-Acetolactate + CO2 in the cytosol. Acetolactate synthase (EC 2.2.1.6), no gene assigned.
- (R)-2,3-Dihydroxy-3-methylbutanoate + NADP+ <-> (S)-2-Acetolactate + H+ + NADPH in the cytosol. Ketol-acid reductoisomerase (2,3-dihydroxy-3-methylbutanoate) (EC 1.1.1.383, 1.1.1.86), no gene assigned.
- 3-Carboxy-2-hydroxy-4-methylpentanoate + NAD+ -> 3-Carboxy-4-methyl-2-oxopentanoate + H+ + NADH in the cytosol. 3-isopropylmalate dehydrogenase (EC 1.1.1.85), no gene assigned.
- 3-Carboxy-4-methyl-2-oxopentanoate + H+ -> 4-Methyl-2-oxopentanoate + CO2 in the cytosol. 2-Oxo-4-methyl-3-carboxypentanoate decarboxylation (EC 1.1.1.85), no gene assigned.
- 3-Carboxy-2-hydroxy-4-methylpentanoate <-> 2-Isopropylmaleate + H2O in the cytosol. 3-isopropylmalate dehydratase (EC 4.2.1.33), no gene assigned.

Subsystem: Valine, leucine, and isoleucine metabolism